A KEGG organism pathway
Organism: Acinetobacter baumannii ZW85-1 (Prokaryotes > Bacteria > other Gammaproteobacteria > Acinetobacter)
Projected from a reference pathway through KEGG orthologs, so not all of it need apply to this organism.

[Reaction sequence 1]
1) Choline => Betaine aldehyde. Choline + Acceptor <=> Betaine aldehyde + Reduced acceptor (R01025, EC 1.1.99.1). Catalysed by choline dehydrogenase: P795_13075.
2) Betaine aldehyde => Betaine. Betaine aldehyde + NAD+ + H2O <=> Betaine + NADH + 2 H+ (R02565, EC 1.2.1.8). Catalysed by betaine-aldehyde dehydrogenase: P795_11920, P795_13070. Alternatively: Betaine aldehyde + NADP+ + H2O <=> Betaine + NADPH + 2 H+ (R02566, EC 1.2.1.8). Catalysed by betaine-aldehyde dehydrogenase: P795_11920, P795_13070.

[Reaction sequence 2 (genes listed for only part of it)]
1) Tetrahydrofolate <=> 5,10-Methylenetetrahydrofolate. 5,10-Methylenetetrahydrofolate + Glycine + H2O <=> Tetrahydrofolate + L-Serine (R00945, EC 2.1.2.1). Catalysed by glycine hydroxymethyltransferase: P795_5365.
2) 5,10-Methylenetetrahydrofolate <=> 5,10-Methenyltetrahydrofolate. 5,10-Methylenetetrahydrofolate + NADP+ <=> 5,10-Methenyltetrahydrofolate + NADPH (R01220, EC 1.5.1.5). Catalysed by methylenetetrahydrofolate dehydrogenase (NADP+) / methenyltetrahydrofolate cyclohydrolase: P795_3755.
3) 5,10-Methenyltetrahydrofolate <=> 10-Formyltetrahydrofolate. 5,10-Methenyltetrahydrofolate + H2O <=> 10-Formyltetrahydrofolate + H+ (R01655, EC 3.5.4.9). Catalysed by methylenetetrahydrofolate dehydrogenase (NADP+) / methenyltetrahydrofolate cyclohydrolase: P795_3755.
4) 10-Formyltetrahydrofolate <=> Tetrahydrofolate. Reaction R00943. No gene is listed for this step.

[Reaction sequence 3 (genes listed for only part of it)]
1) L-Methionine => S-Adenosyl-L-methionine. Orthophosphate + Diphosphate + S-Adenosyl-L-methionine <=> ATP + L-Methionine + H2O (R00177, EC 2.5.1.6). Catalysed by S-adenosylmethionine synthetase: P795_9580.
2) S-Adenosyl-L-methionine => S-Adenosyl-L-homocysteine. Reaction R04858. No gene is listed for this step.
3) S-Adenosyl-L-homocysteine => L-Homocysteine. S-Adenosyl-L-homocysteine + H2O <=> Adenosine + L-Homocysteine (R00192, EC 3.13.2.1). Catalysed by adenosylhomocysteinase: P795_5225.
4) L-Serine + L-Homocysteine => L-Cystathionine. Reaction R01290. No gene is listed for this step.

[Further reactions]
- 5-Methyltetrahydrofolate <=> Tetrahydrofolate. 5-Methyltetrahydrofolate + L-Homocysteine <=> Tetrahydrofolate + L-Methionine (R00946, EC 2.1.1.13). Catalysed by 5-methyltetrahydrofolate--homocysteine methyltransferase: P795_12850.
- 5,10-Methylenetetrahydrofolate <=> Dihydrofolate. dUMP + 5,10-Methylenetetrahydrofolate <=> Dihydrofolate + dTMP (R02101, EC 2.1.1.45). Catalysed by thymidylate synthase: P795_15000.
- Dihydrofolate <=> Tetrahydrofolate. Tetrahydrofolate + NAD+ <=> Dihydrofolate + NADH + H+ (R00936, EC 1.5.1.3). Catalysed by dihydrofolate reductase: P795_15005.
- Dihydrofolate <=> Tetrahydrofolate. Tetrahydrofolate + NADP+ <=> Dihydrofolate + NADPH + H+ (R00939, EC 1.5.1.3). Catalysed by dihydrofolate reductase: P795_15005.
- 5,10-Methylenetetrahydrofolate => 5-Methyltetrahydrofolate. 5-Methyltetrahydrofolate + NAD+ <=> 5,10-Methylenetetrahydrofolate + NADH + H+ (R07168, EC 1.5.1.54). Catalysed by methylenetetrahydrofolate reductase (NADH): P795_5220, P795_8180.
- Folinic acid => 5,10-Methenyltetrahydrofolate. ATP + Folinic acid + H+ <=> ADP + Orthophosphate + 5,10-Methenyltetrahydrofolate (R02301, EC 6.3.3.2). Catalysed by 5-formyltetrahydrofolate cyclo-ligase: P795_12530.
- 5,10-Methenyltetrahydrofolate => Tetrahydrofolate. 5'-Phosphoribosylglycinamide + 5,10-Methenyltetrahydrofolate + H2O <=> 5'-Phosphoribosyl-N-formylglycinamide + Tetrahydrofolate (R04326, EC 2.1.2.2). Catalysed by phosphoribosylglycinamide formyltransferase 1: P795_4100.
- 10-Formyltetrahydrofolate => Tetrahydrofolate. 10-Formyltetrahydrofolate + H2O <=> Formate + Tetrahydrofolate (R00944, EC 3.5.1.10). Catalysed by formyltetrahydrofolate deformylase: P795_15035.
- 10-Formyltetrahydrofolate <=> Tetrahydrofolate. 10-Formyltetrahydrofolate + 5'-Phosphoribosylglycinamide <=> Tetrahydrofolate + 5'-Phosphoribosyl-N-formylglycinamide (R04325, EC 2.1.2.2). Catalysed by phosphoribosylglycinamide formyltransferase 1: P795_4100.
- 10-Formyltetrahydrofolate <=> Tetrahydrofolate. 10-Formyltetrahydrofolate + 1-(5'-Phosphoribosyl)-5-amino-4-imidazolecarboxamide <=> Tetrahydrofolate + 1-(5'-Phosphoribosyl)-5-formamido-4-imidazolecarboxamide (R04560, EC 2.1.2.3). Catalysed by phosphoribosylaminoimidazolecarboxamide formyltransferase / IMP cyclohydrolase: P795_6020.
- Folate => Tetrahydrofolate. Tetrahydrofolate + 2 NAD+ <=> Folate + 2 NADH + 2 H+ (R00937, EC 1.5.1.3). Catalysed by dihydrofolate reductase: P795_15005.
- Folate => Tetrahydrofolate. Tetrahydrofolate + 2 NADP+ <=> Folate + 2 NADPH + 2 H+ (R00940, EC 1.5.1.3). Catalysed by dihydrofolate reductase: P795_15005.
- Folate <=> Dihydrofolate. Dihydrofolate + NAD+ <=> Folate + NADH + H+ (R02235, EC 1.5.1.3). Catalysed by dihydrofolate reductase: P795_15005.
- Folate <=> Dihydrofolate. Dihydrofolate + NADP+ <=> Folate + NADPH + H+ (R02236, EC 1.5.1.3). Catalysed by dihydrofolate reductase: P795_15005.

[Other genes on the map]
- P795_2475: putative pyridine nucleotide-disulfide oxidoreductase class I [K00382; EC 1.8.1.4]
- P795_3620: dihydrolipoyl dehydrogenase [K00382; EC 1.8.1.4]
- P795_8715: pyruvate/2-oxoglutarate dehydrogenase complex, dihydrolipoamide dehydrogenase (E3) component [K00382; EC 1.8.1.4]
- P795_9510: glycine cleavage system protein H [K02437]

The pathway described above: One carbon pool by folate - Acinetobacter baumannii ZW85-1
KEGG pathway abaz00670
Class: Metabolism > Metabolism of cofactors and vitamins

[Modules complete in this genome]
- Tetrahydrofolate biosynthesis, GTP => THF (M00126)
- Betaine biosynthesis, choline => betaine (M00555)
